Fatty Acid Degradation in an organism or community that the file does not name
Subsystem of GCF_001423465 (apachecolab/GEM-Generation-Pipeline), a genome-scale metabolic model of an organism or community that the file does not name. It holds 5 reactions and 8 genes.
The model file names no subsystems; reactions are grouped by the subsystem or pathway that their identifiers have in BiGG, VMH, KEGG or MetaCyc, so a group may be only a fragment of its pathway.

1. Acyl-CoA dehydrogenase (butanoyl-CoA), EC 1.3.1.44, 1.3.1.9, 1.3.99.2
   Crotonoyl-CoA + H+ + NADH → Butanoyl-CoA + NAD+  (cytosol)
   Genes: WP_056843337.1 or WP_056844559.1

2. Fatty acid  CoA ligase  tetradecanoate
   ATP + CoA + Tetradecanoate (n-C14:0) → AMP + Diphosphate + Tetradecanoyl-CoA (n-C14:0CoA)  (cytosol)
   Genes: WP_056842284.1 or WP_056843306.1 or WP_056843307.1

3. 3 hydroxyacyl CoA dehydratase  3 hydroxybutanoyl CoA
   (S)-3-Hydroxybutanoyl-CoA ⇌ (R)-3-Hydroxybutyryl-CoA  (cytosol)
   Genes: WP_056843080.1

4. R hydroxy acyl CoA thioesterase  C40
   (R)-3-Hydroxybutyryl-CoA + H2O → (R)-3-Hydroxybutanoate + CoA + H+  (cytosol)
   Genes: WP_049860899.1

5. HBCH
   (S)-3-Hydroxybutanoyl-CoA + 4 H+ → Crotonyl-CoA + H2O  (cytosol)
   Genes: WP_056842782.1